m9-EX_glc_e:3.72-EX_glcn_e:3.72Context_Model (extrevaro/e-merlin): Aromatic Compounds Degradation, Gallic acid Metabolism
Organism: Pseudomonas putida KT2440
3 reactions and 3 genes.
The model file names no subsystems; reactions are grouped by the subsystem or pathway that their identifiers have in BiGG, VMH, KEGG or MetaCyc, so a group may be only a fragment of its pathway.

1. Gallic acid dioxygenase
   Gallic acid + O2 -> 2 H+ + 4-oxalomesaconate (keto form)  (cytosol)
   Genes: PP_2518

2. 4 oxalmesaconate isomerase, EC 5.3.3.10
   4-oxalomesaconate (keto form) <-> 4-Carboxy-2-hydroxyhexa-2,4-dienedioate  (cytosol)
   Genes: PP_2513

3. 4 oxalmesaconate hydratase, EC 4.2.1.80
   H2O + 4-Carboxy-2-hydroxyhexa-2,4-dienedioate -> 4-oxalcitromalate  (cytosol)
   Genes: PP_2515

Genes: PP_2518, PP_2515, PP_2513